Galactose metabolism in Lactobacillus helveticus R0052
Subsystem of Path2Models BMID000000142095, a genome-scale metabolic model of Lactobacillus helveticus R0052. It holds 16 reactions and 12 genes.
The model assigns no subsystems; reactions are grouped by the KEGG pathway of their KEGG reaction, so a group may be only a fragment of its pathway. Arrows are two-way because the pipeline did not curate directions.

1. alpha-D-Glucose 1-phosphate 1,6-phosphomutase (MNXR34277_i), EC 5.4.2.10, 5.4.2.2, 5.4.2.5, 5.4.2.6, 5.4.2.8
   alpha-D-glucose 6-phosphate(2-) <-> alpha-D-glucose 1-phosphate(2-)  (intracellular)
   Genes: R0052_08275
   KEGG R00959

2. UTP:alpha-D-glucose-1-phosphate uridylyltransferase (MNXR37123_i), EC 2.7.7.9
   H(+) + diphosphate(3-) + UDP-D-glucose(2-) <-> H(+) + UTP (3-) + alpha-D-glucose 1-phosphate(2-)  (intracellular)
   Genes: R0052_08665 or R0052_09780
   KEGG R00289

3. UDP-glucose:alpha-D-galactose-1-phosphate uridylyltransferase (MNXR56013_i), EC 2.7.7.12
   alpha-D-galactose 1-phosphate(2-) + UDP-D-glucose(2-) <-> alpha-D-glucose 1-phosphate(2-) + UDP-alpha-D-galactose  (intracellular)
   Genes: R0052_03875
   KEGG R00955

4. UDP-glucose 4-epimerase (MNXR55998_i), EC 5.1.3.2
   UDP-D-glucose(2-) <-> UDP-alpha-D-galactose  (intracellular)
   Genes: R0052_03720
   KEGG R00291

5. UTP:alpha-D-galactose-1-phosphate uridylyltransferase (MNXR55540_i), EC 2.7.7.10
   H(+) + diphosphate(3-) + UDP-alpha-D-galactose <-> H(+) + UTP (3-) + alpha-D-galactose 1-phosphate(2-)  (intracellular)
   Genes: R0052_03875
   KEGG R00502

6. ATP:D-galactose 1-phosphotransferase (MNXR32659_i), EC 2.7.1.6
   H(+) + alpha-D-galactose 1-phosphate(2-) + ADP <-> ATP + D-galactopyranose  (intracellular)
   Genes: R0052_03870
   KEGG R01092

7. UTP:D-Tagatose 6-phosphate 1-phosphotransferase (MNXR59464_i), EC 2.7.1.11
   2 H(+) + D-tagatose 1,6-bisphosphate + UDP <-> UTP (3-) + D-tagatofuranose 6-phosphate(2-)  (intracellular)
   Genes: R0052_06785
   KEGG R03238

8. ATP:D-tagatose-6-phosphate 1-phosphotransferase (MNXR4173_i), EC 2.7.1.11, 2.7.1.144, 2.7.1.145, 2.7.1.56
   H(+) + D-tagatose 1,6-bisphosphate + ADP <-> ATP + D-tagatofuranose 6-phosphate(2-)  (intracellular)
   Genes: R0052_06785
   KEGG R03236

9. CTP:D-Tagatose 6-phosphate 1-phosphotransferase (MNXR59463_i), EC 2.7.1.11
   2 H(+) + D-tagatose 1,6-bisphosphate + CDP <-> CTP(3-) + D-tagatofuranose 6-phosphate(2-)  (intracellular)
   Genes: R0052_06785
   KEGG R03237

10. ITP:D-Tagatose 6-phosphate 1-phosphotransferase (MNXR59465_i), EC 2.7.1.11
   2 H(+) + D-tagatose 1,6-bisphosphate + IDP <-> ITP(3-) + D-tagatofuranose 6-phosphate(2-)  (intracellular)
   Genes: R0052_06785
   KEGG R03239

11. Protein-N(pai)-phosphohistidine:sugar N(pai)-phosphotransferase (MNXR16200_i), EC 2.7.1.69
   2 H(+) + galactitol 1-phosphate + Protein histidine <-> galactitol + Protein N(pi)-phospho-L-histidine  (intracellular)
   Genes: R0052_00835
   KEGG R05570

12. Protein-N(pai)-phosphohistidine:N-Acetyl-D-galactosamine N(pai)-phosphotransferase (MNXR60756_i), EC 2.7.1.69
   2 H(+) + Protein histidine + N-acetyl-D-galactosamine 6-phosphate <-> N-acetyl-D-galactosamine + Protein N(pi)-phospho-L-histidine  (intracellular)
   Genes: R0052_02435
   KEGG R08366

13. Protein-N(pai)-phosphohistidine:D-Galactosamine N(pai)-phosphotransferase (MNXR60757_i), EC 2.7.1.69
   2 H(+) + D-galactosamine 6-phosphate + Protein histidine <-> Protein N(pi)-phospho-L-histidine + D-Chondrosamine  (intracellular)
   Genes: R0052_02435
   KEGG R08367

14. Stachyose fructohydrolase (MNXR59507_i), EC 3.2.1.26
   stachyose + H2O <-> beta-D-fructofuranose + manninotriose  (intracellular)
   Genes: R0052_02220
   KEGG R03635, R06101

15. sucrose glucohydrolase (MNXR55928_i), EC 3.2.1.10, 3.2.1.20, 3.2.1.26, 3.2.1.48
   sucrose + H2O <-> beta-D-fructofuranose + D-glucopyranose  (intracellular)
   Genes: R0052_10545 or R0052_11290
   KEGG R00801, R06087

16. Raffinose fructohydrolase (MNXR55876_i), EC 3.2.1.26
   H2O + raffinose <-> melibiose + beta-D-fructofuranose  (intracellular)
   Genes: R0052_02220
   KEGG R02410, R06100

Genes: R0052_08275, R0052_08665, R0052_09780, R0052_00835, R0052_06785, R0052_02220, R0052_10545, R0052_11290, R0052_03720, R0052_03875, R0052_03870, R0052_02435